A KEGG organism pathway
Organism: Gordonia otitidis (Prokaryotes > Bacteria > Actinomycetota > Gordonia)
The steps and any description are KEGG's general ones. This genome's genes are matched to them by orthology.

[Reaction sequence 1 (genes listed for only part of it)]
(1) Catechol => 2-Hydroxymuconate semialdehyde. Reaction R00816. No gene is listed for this step.
(2) 2-Hydroxymuconate semialdehyde => 2-Hydroxymuconate. 2-Hydroxymuconate semialdehyde + NAD+ + H2O <=> 2-Hydroxymuconate + NADH + H+ (R02762, EC 1.2.1.85). Catalysed by aminomuconate-semialdehyde/2-hydroxymuconate-6-semialdehyde dehydrogenase: LK459_10080.
(3) 2-Hydroxymuconate <=> gamma-Oxalocrotonate (R03966, EC 5.3.2.6). Catalysed by 4-oxalocrotonate tautomerase: LK459_10165, LK459_19735.
(4) gamma-Oxalocrotonate => 2-Hydroxy-2,4-pentadienoate. gamma-Oxalocrotonate <=> 2-Hydroxy-2,4-pentadienoate + CO2 (R02602, EC 4.1.1.77). Catalysed by 2-oxo-3-hexenedioate decarboxylase: LK459_10160.
(5) 2-Hydroxy-2,4-pentadienoate => 4-Hydroxy-2-oxopentanoate. 2-Hydroxy-2,4-pentadienoate + H2O <=> 4-Hydroxy-2-oxopentanoate (R02601, EC 4.2.1.80). Catalysed by 2-keto-4-pentenoate hydratase: LK459_05125, LK459_10155.
(6) 4-Hydroxy-2-oxopentanoate => Pyruvate + Acetaldehyde. Acetaldehyde + Pyruvate <=> 4-Hydroxy-2-oxopentanoate (R00750, EC 4.1.3.39). Catalysed by 4-hydroxy 2-oxovalerate aldolase: dmpG (LK459_05115), dmpG (LK459_10075).
(7) Acetaldehyde => Acetyl-CoA. Acetaldehyde + CoA + NAD+ <=> Acetyl-CoA + NADH + H+ (R00228, EC 1.2.1.10). Catalysed by acetaldehyde dehydrogenase: LK459_05120, LK459_10070.
(8) New starting compound: 4-Methylcatechol => 2-Hydroxy-5-methyl-cis,cis-muconic semialdehyde. Reaction R05295. No gene is listed for this step.
(9) 2-Hydroxy-5-methyl-cis,cis-muconic semialdehyde => 2-Hydroxy-5-methyl-cis,cis-muconate. 2-Hydroxy-5-methyl-cis,cis-muconic semialdehyde + NAD+ + H2O <=> 2-Hydroxy-5-methyl-cis,cis-muconate + NADH + H+ (R05353, EC 1.2.1.85). Catalysed by aminomuconate-semialdehyde/2-hydroxymuconate-6-semialdehyde dehydrogenase: LK459_10080.
(10) 2-Hydroxy-5-methyl-cis,cis-muconate <=> 2-Oxo-5-methyl-cis-muconate (R05389, EC 5.3.2.6). Catalysed by 4-oxalocrotonate tautomerase: LK459_10165, LK459_19735.
(11) 2-Oxo-5-methyl-cis-muconate => 2-Hydroxy-cis-hex-2,4-dienoate. 2-Oxo-5-methyl-cis-muconate <=> 2-Hydroxy-cis-hex-2,4-dienoate + CO2 (R05374, EC 4.1.1.77). Catalysed by 2-oxo-3-hexenedioate decarboxylase: LK459_10160.
(12) 2-Hydroxy-cis-hex-2,4-dienoate => 4-Hydroxy-2-oxohexanoic acid. Reaction R05864. No gene is listed for this step.
(13) 4-Hydroxy-2-oxohexanoic acid => Pyruvate + Propanal. Reaction R05298. No gene is listed for this step.
(14) Propanal => Propanoyl-CoA. Reaction R09097. No gene is listed for this step.

[Reaction sequence 2 (genes listed for only part of it)]
(1) p-Xylene => 4-Methylbenzyl alcohol. Reaction R05288. No gene is listed for this step.
(2) 4-Methylbenzyl alcohol => p-Tolualdehyde. 4-Methylbenzyl alcohol + NAD+ <=> p-Tolualdehyde + NADH + H+ (R05282, EC 1.1.1.90). Catalysed by aryl-alcohol dehydrogenase: LK459_08620, LK459_13050.
(3) p-Tolualdehyde => Toluate. p-Tolualdehyde + NADP+ + H2O <=> Toluate + NADPH + H+ (R05289, EC 1.2.1.28). Catalysed by benzaldehyde dehydrogenase (NAD): LK459_20260.
(4) New starting compound: o-Xylene => 2-Methylbenzyl alcohol. Reaction R05442. No gene is listed for this step.
(5) 2-Methylbenzyl alcohol => 2-Methylbenzaldehyde. 2-Methylbenzyl alcohol + NAD+ <=> 2-Methylbenzaldehyde + NADH + H+ (R05348, EC 1.1.1.90). Catalysed by aryl-alcohol dehydrogenase: LK459_08620, LK459_13050.
(6) 2-Methylbenzaldehyde => o-Toluate. 2-Methylbenzaldehyde + NADP+ + H2O <=> o-Toluate + NADPH + H+ (R05663, EC 1.2.1.28). Catalysed by benzaldehyde dehydrogenase (NAD): LK459_20260.
(7) New starting compound: m-Xylene => 3-Methylbenzyl alcohol. Reaction R05443. No gene is listed for this step.
(8) 3-Methylbenzyl alcohol => 3-Methylbenzaldehyde. 3-Methylbenzyl alcohol + NAD+ <=> 3-Methylbenzaldehyde + NADH + H+ (R05347, EC 1.1.1.90). Catalysed by aryl-alcohol dehydrogenase: LK459_08620, LK459_13050.
(9) 3-Methylbenzaldehyde => m-Methylbenzoate. 3-Methylbenzaldehyde + NADP+ + H2O <=> m-Methylbenzoate + NADPH + H+ (R05664, EC 1.2.1.28). Catalysed by benzaldehyde dehydrogenase (NAD): LK459_20260.

[Reaction sequence 3 (genes listed for only part of it)]
(1) Catechol => cis,cis-Muconate. Catechol + Oxygen <=> cis,cis-Muconate (R00817, EC 1.13.11.1). Catalysed by catechol 1,2-dioxygenase: catA (LK459_04085).
(2) cis,cis-Muconate => (S)-5-Oxo-2,5-dihydrofuran-2-acetate. Reaction R06989. No gene is listed for this step.
(3) (S)-5-Oxo-2,5-dihydrofuran-2-acetate <=> 2-Oxo-2,3-dihydrofuran-5-acetate (R06990, EC 5.3.3.4). Catalysed by muconolactone D-isomerase: catC (LK459_04090).
(4) 2-Oxo-2,3-dihydrofuran-5-acetate => 3-Oxoadipate. 2-Oxo-2,3-dihydrofuran-5-acetate + H2O <=> 3-Oxoadipate (R02991, EC 3.1.1.24). Catalysed by 3-oxoadipate enol-lactonase: pcaD (LK459_04115).

[Reaction sequence 4 (genes listed for only part of it)]
(1) Toluene => Benzyl alcohol. Reaction R02550. No gene is listed for this step.
(2) Benzyl alcohol => Benzaldehyde. Benzyl alcohol + NAD+ <=> Benzaldehyde + NADH + H+ (R01763, EC 1.1.1.90). Catalysed by aryl-alcohol dehydrogenase: LK459_08620, LK459_13050.
(3) Benzaldehyde => Benzoate. Benzaldehyde + NAD+ + H2O <=> Benzoate + NADH + H+ (R01419, EC 1.2.1.28). Catalysed by benzaldehyde dehydrogenase (NAD): LK459_20260.

[Further reactions]
trans-Cinnamate => cis-3-(3-Carboxyethenyl)-3,5-cyclohexadiene-1,2-diol. trans-Cinnamate + Oxygen + NADH + H+ <=> cis-3-(3-Carboxyethenyl)-3,5-cyclohexadiene-1,2-diol + NAD+ (R06783, EC 1.14.12.19). Catalysed by 3-phenylpropionate/trans-cinnamate dioxygenase ferredoxin reductase component: LK459_08630, LK459_10120, LK459_10385, LK459_15630.
2-Hydroxycyclohexane-1-carbonyl-CoA => 2-Oxocyclohexane-1-carbonyl-CoA. 2-Hydroxycyclohexane-1-carbonyl-CoA + NAD+ <=> 2-Oxocyclohexane-1-carbonyl-CoA + NADH + H+ (R05582, EC 1.1.1.-). Catalysed by 2-hydroxycyclohexanecarboxyl-CoA dehydrogenase: LK459_04365.
4-Methylcatechol => 3-Methyl-cis,cis-hexadienedioate. 4-Methylcatechol + Oxygen <=> 3-Methyl-cis,cis-hexadienedioate (R05299, EC 1.13.11.1). Catalysed by catechol 1,2-dioxygenase: catA.
3,4-Dihydroxybenzoate => 3-Carboxy-cis,cis-muconate. 3,4-Dihydroxybenzoate + Oxygen <=> 3-Carboxy-cis,cis-muconate (R01631, EC 1.13.11.3). Catalysed by protocatechuate 3,4-dioxygenase, alpha subunit: pcaG (LK459_08675); protocatechuate 3,4-dioxygenase, beta subunit: pcaH (LK459_08670).
3-Carboxy-cis,cis-muconate => 2-Carboxy-2,5-dihydro-5-oxofuran-2-acetate. 2-Carboxy-2,5-dihydro-5-oxofuran-2-acetate <=> 3-Carboxy-cis,cis-muconate (R03307, EC 5.5.1.2). Catalysed by 3-carboxy-cis,cis-muconate cycloisomerase: LK459_08680.
2-Carboxy-2,5-dihydro-5-oxofuran-2-acetate => 2-Oxo-2,3-dihydrofuran-5-acetate. 2-Carboxy-2,5-dihydro-5-oxofuran-2-acetate <=> 2-Oxo-2,3-dihydrofuran-5-acetate + CO2 (R03470, EC 4.1.1.44). Catalysed by 4-carboxymuconolactone decarboxylase: LK459_12595, LK459_15315, LK459_20855, LK459_20975.
4-Hydroxybenzoate => 3,4-Dihydroxybenzoate. 4-Hydroxybenzoate + Oxygen + NADPH + H+ <=> 3,4-Dihydroxybenzoate + NADP+ + H2O (R01298, EC 1.14.13.2). Catalysed by p-hydroxybenzoate 3-monooxygenase: LK459_04825, LK459_08665.
3-Hydroxybenzaldehyde => 3-Hydroxybenzoate. 3-Hydroxybenzaldehyde + NAD+ + H2O <=> 3-Hydroxybenzoate + NADH + H+ (R07667, EC 1.2.1.28). Catalysed by benzaldehyde dehydrogenase (NAD): LK459_20260.
3,4-Dihydroxy-9,10-secoandrosta-1,3,5(10)-triene-9,17-dione => 3-Hydroxy-5,9,17-trioxo-4,5:9,10-disecoandrosta-1(10),2-dien-4-oate. 3,4-Dihydroxy-9,10-secoandrosta-1,3,5(10)-triene-9,17-dione + Oxygen <=> 3-Hydroxy-5,9,17-trioxo-4,5:9,10-disecoandrosta-1(10),2-dien-4-oate (R04597, EC 1.13.11.25). Catalysed by 3,4-dihydroxy-9,10-secoandrosta-1,3,5(10)-triene-9,17-dione 4,5-dioxygenase: LK459_05080, bphC (LK459_05165).
2,4-Dichlorophenol => 3,5-Dichlorocatechol. 2,4-Dichlorophenol + Oxygen + NADPH + H+ <=> 3,5-Dichlorocatechol + NADP+ + H2O (R03997, EC 1.14.13.20). Catalysed by 2,4-dichlorophenol 6-monooxygenase: LK459_00990.
2-Chloromaleylacetate => 2-Maleylacetate. 2-Chloromaleylacetate + NADH <=> 2-Maleylacetate + NAD+ + Cl- (R05355, EC 1.3.1.32). Catalysed by maleylacetate reductase: LK459_12645, LK459_20895.
4-Chlorophenol => 4-Chlorocatechol. 4-Chlorophenol + Oxygen + NADPH + H+ <=> 4-Chlorocatechol + NADP+ + H2O (R05441, EC 1.14.13.20). Catalysed by 2,4-dichlorophenol 6-monooxygenase: LK459_00990.
Phenylpropanoate => cis-3-(Carboxy-ethyl)-3,5-cyclo-hexadiene-1,2-diol. Phenylpropanoate + Oxygen + NADH + H+ <=> cis-3-(Carboxy-ethyl)-3,5-cyclo-hexadiene-1,2-diol + NAD+ (R06782, EC 1.14.12.19). Catalysed by 3-phenylpropionate/trans-cinnamate dioxygenase ferredoxin reductase component: LK459_08630, LK459_10120, LK459_10385, LK459_15630.
1-Hydroxymethylnaphthalene => 1-Naphthaldehyde. 1-Hydroxymethylnaphthalene + NAD+ <=> 1-Naphthaldehyde + NADH + H+ (R06917, EC 1.1.1.1). Catalysed by S-(hydroxymethyl)glutathione dehydrogenase / alcohol dehydrogenase: LK459_05685, LK459_10235, LK459_12555, LK459_12630, LK459_12650, LK459_18870; alcohol dehydrogenase, propanol-preferring: adhP (LK459_04260), LK459_10270, LK459_16845.
(2-Naphthyl)methanol => 2-Naphthaldehyde. (2-Naphthyl)methanol + NAD+ <=> 2-Naphthaldehyde + NADH + H+ (R06927, EC 1.1.1.1). Catalysed by S-(hydroxymethyl)glutathione dehydrogenase / alcohol dehydrogenase: LK459_05685, LK459_10235, LK459_12555, LK459_12630, LK459_12650, LK459_18870; alcohol dehydrogenase, propanol-preferring: adhP, LK459_10270, LK459_16845.
2-Bromomaleylacetate => 2-Maleylacetate. 2-Bromomaleylacetate + NADH + H+ <=> 2-Maleylacetate + NAD+ + Bromide (R07781, EC 1.3.1.32). Catalysed by maleylacetate reductase: LK459_12645, LK459_20895.

This pathway is Degradation of aromatic compounds - Gordonia otitidis.
KEGG pathway goi01220
Class: Pathway map
